One subsystem of AGORA2 Prevotella denticola DSM20614, a genome-scale metabolic model of Prevotella denticola DSM20614, version 2.01: 54 reactions and 29 genes.
Reactions are grouped by the subsystem they have in other AGORA2 strains.

1. 2,3-Cyclic UMP 3-nucleotidohydrolase, EC 3.1.4.16
   2,3-cyclic UMP(1-) + H2O => 3-UMP(2-) + H+  (cytoplasm)
   Genes: g.207238.CDS.2229

2. 2,3-Cyclic CMP 3-nucleotidohydrolase, EC 3.1.4.16
   2,3-Cyclic CMP + H2O => 3-cmp + H+  (cytoplasm)
   Genes: g.207238.CDS.2229

3. 2,3-Cyclic AMP 3-nucleotidohydrolase, EC 3.1.4.16
   2,3-Cyclic AMP + H2O => 3-AMP(2-) + H+  (cytoplasm)
   Genes: g.207238.CDS.2229

4. 2,3-Cyclic GMP 3-nucleotidohydrolase, EC 3.1.4.16
   2,3-Cyclic GMP + H2O => 3-GMP + H+  (cytoplasm)
   Genes: g.207238.CDS.2229

5. deoxycytidine kinase, EC 2.7.1.74
   ATP + Deoxycytidine <=> ADP + dCMP + H+  (cytoplasm)

6. Cytidylate Kinase (dCMP), EC 2.7.4.13, 2.7.4.14, 2.7.4.25
   ATP + dCMP <=> ADP + dCDP  (cytoplasm)
   Genes: g.207238.CDS.1776 or g.207238.CDS.1973

7. Adenylate Kinase, EC 2.7.4.3
   AMP + ATP <=> 2 ADP  (cytoplasm)
   Genes: g.207238.CDS.381

8. Adenylate Cyclase, EC 4.6.1.1
   ATP => 3,5-cyclic AMP(1-) + Diphosphate  (cytoplasm)
   Genes: g.207238.CDS.2119 or g.207238.CDS.2119

9. ADPribose Diphosphatase, EC 3.6.1.13
   ADPribose + H2O => AMP + 2 H+ + alpha-D-Ribose 5-phosphate  (cytoplasm)
   Genes: g.207238.CDS.1816

10. Adenylosuccinate Synthase, EC 6.3.4.4
   L-aspartate + GTP + IMP => N6-(1,2-Dicarboxyethyl)-AMP + GDP + 2 H+ + phosphate  (cytoplasm)
   Genes: g.207238.CDS.364

11. 3, 5-Bisphosphate Nucleotidase, EC 3.1.3.7, 3.1.3.97
   H2O + adenosine 3,5-bismonophosphate(4-) => AMP + phosphate  (cytoplasm)

12. ATPcytidine 5-Phosphotransferase, EC 2.7.1.213, 2.7.1.48
   ATP + Cytidine => ADP + CMP + H+  (cytoplasm)
   Genes: g.207238.CDS.1852 or g.207238.CDS.855

13. cytidine kinase (GTP), EC 2.7.1.213, 2.7.1.48
   Cytidine + GTP => CMP + GDP + H+  (cytoplasm)
   Genes: g.207238.CDS.855 or g.207238.CDS.1852

14. ITPcytidine 5-phosphotransferase, EC 2.7.4.14
   Cytidine + ITP(3-) => CMP + H+ + IDP(3-)  (cytoplasm)
   Genes: g.207238.CDS.1973 or g.207238.CDS.1776

15. Cytidylate Kinase (CMP), EC 2.7.4.14, 2.7.4.25
   ATP + CMP <=> ADP + CDP  (cytoplasm)
   Genes: g.207238.CDS.1776 or g.207238.CDS.1973

16. Ribonucleoside-Diphosphate Reductase (CDP), EC 1.17.4.1
   CDP + Reduced thioredoxin => dCDP + H2O + Oxidized thioredoxin  (cytoplasm)
   Genes: g.207238.CDS.1404 or g.207238.CDS.1282

17. Deoxyuridine Kinase (ATP:Deoxyuridine), EC 2.7.1.145, 2.7.1.21
   ATP + Deoxyuridine => ADP + dUMP + H+  (cytoplasm)
   Genes: g.207238.CDS.607

18. Thymidylate Synthase, EC 2.1.1.45
   dUMP + 5,10-Methylenetetrahydrofolate => 7,8-Dihydrofolate + dTMP  (cytoplasm)
   Genes: g.207238.CDS.178

19. DTMP Kinase, EC 2.7.4.12, 2.7.4.13, 2.7.4.9
   ATP + dTMP => ADP + dTDP  (cytoplasm)

20. Nucleoside-Diphosphate Kinase (ATP:dTDP), EC 2.7.4.6
   ATP + dTDP <=> ADP + dTTP  (cytoplasm)

21. ATP:dUMP Phosphotransferase, EC 3.2.1.18
   ATP + dUMP <=> ADP + dUDP  (cytoplasm)
   Genes: g.207238.CDS.706 or g.207238.CDS.2468

22. Deoxyuridine Phosphorylase, EC 2.4.2.1, 2.4.2.2, 2.4.2.3, 2.4.2.4
   Deoxyuridine + phosphate <=> 2-Deoxy-D-ribose 1-phosphate + uracil  (cytoplasm)
   Genes: g.207238.CDS.396 or g.207238.CDS.1501

23. IMP Dehydrogenase, EC 1.1.1.205
   H2O + IMP + NAD+ => H+ + NADH + Xanthosine 5-phosphate  (cytoplasm)
   Genes: g.207238.CDS.2216

24. GMP Synthase, EC 6.3.5.2
   ATP + L-glutamine + H2O + Xanthosine 5-phosphate => AMP + L-glutamate + GMP + 2 H+ + Diphosphate  (cytoplasm)
   Genes: g.207238.CDS.990

25. Guanylate Kinase (GMP:ATP), EC 2.7.4.8
   ATP + GMP <=> ADP + GDP  (cytoplasm)
   Genes: g.207238.CDS.2468 or g.207238.CDS.2468

26. guanylate kinase (GMPdATP), EC 2.7.4.8
   dATP + GMP <=> dADP + GDP  (cytoplasm)
   Genes: g.207238.CDS.2468

27. ATP:AMP Phosphotransferase Ec:2.7.4.11
   ATP + dAMP(2-) <=> ADP + dADP  (cytoplasm)
   Genes: g.207238.CDS.381

28. 5-Nucleotidase (GMP), EC 3.1.3.5
   GMP + H2O => Guanosine + phosphate  (cytoplasm)
   Genes: g.207238.CDS.420 or g.207238.CDS.2229 or g.207238.CDS.334

29. 5-Nucleotidase (XMP), EC 3.1.3.5
   H2O + Xanthosine 5-phosphate => phosphate + xanthosine  (cytoplasm)
   Genes: g.207238.CDS.2229 or g.207238.CDS.334 or g.207238.CDS.420

30. Purine-Nucleoside Phosphorylase (Xanthosine), EC 2.4.2.-, 2.4.2.1
   phosphate + xanthosine <=> alpha-D-Ribose 1-phosphate + Xanthine  (cytoplasm)
   Genes: g.207238.CDS.396 or g.207238.CDS.1501

31. Purine-Nucleoside Phosphorylase (Adenosine), EC 2.4.2.1
   Adenosine + phosphate <=> Adenine + alpha-D-Ribose 1-phosphate  (cytoplasm)
   Genes: g.207238.CDS.1501 or g.207238.CDS.396

32. Nucleoside-Diphosphate Kinase (ATP:GDP), EC 2.7.4.6
   ATP + GDP <=> ADP + GTP  (cytoplasm)

33. Nucleoside-Diphosphate Kinase (ATP:UDP), EC 2.7.4.6
   ATP + UDP <=> ADP + UTP  (cytoplasm)

34. CTP Synthase (NH3), EC 6.3.4.2
   ATP + Ammonium + UTP => ADP + CTP + 2 H+ + phosphate  (cytoplasm)
   Genes: g.207238.CDS.551

35. ribonucleoside-triphosphate reductase (CTP), EC 1.17.4.2
   CTP + Reduced thioredoxin => dCTP + H2O + Oxidized thioredoxin  (cytoplasm)
   Genes: g.207238.CDS.1225

36. UTPcytidine 5-phosphotransferase, EC 2.7.1.48
   Cytidine + UTP => CMP + H+ + UDP  (cytoplasm)
   Genes: g.207238.CDS.855 or g.207238.CDS.1852

37. ribonucleoside-triphosphate reductase (UTP), EC 1.17.4.2
   Reduced thioredoxin + UTP => dUTP + H2O + Oxidized thioredoxin  (cytoplasm)
   Genes: g.207238.CDS.1225

38. 5-Nucleotidase (AMP), EC 3.1.3.5
   AMP + H2O => Adenosine + phosphate  (cytoplasm)
   Genes: g.207238.CDS.420 or g.207238.CDS.334 or g.207238.CDS.2229

39. Adenosine Kinase, EC 2.7.1.20, 2.7.1.74
   Adenosine + ATP => ADP + AMP + H+  (cytoplasm)
   Genes: g.207238.CDS.1332

40. guanosine-3,5-bis(diphosphate) 3-diphosphatase, EC 3.1.7.2
   H2O + Guanosine 3,5-bis(diphosphate) => GDP + Diphosphate  (cytoplasm)
   Genes: g.207238.CDS.1838

41. Ribonucleoside-Diphosphate Reductase (ADP), EC 1.17.4.1
   ADP + Reduced thioredoxin => dADP + H2O + Oxidized thioredoxin  (cytoplasm)
   Genes: g.207238.CDS.1404 or g.207238.CDS.1282

42. Ribonucleoside-Diphosphate Reductase (GDP), EC 1.17.4.1
   GDP + Reduced thioredoxin => dGDP + H2O + Oxidized thioredoxin  (cytoplasm)
   Genes: g.207238.CDS.1404 or g.207238.CDS.1282

43. Deoxyguanylate Kinase (dGMP:ATP), EC 2.7.4.12, 2.7.4.13, 2.7.4.8
   ATP + dGMP <=> ADP + dGDP  (cytoplasm)
   Genes: g.207238.CDS.2468 or g.207238.CDS.2468

44. Ribonucleoside-Diphosphate Reductase (UDP), EC 1.17.4.1
   Reduced thioredoxin + UDP => dUDP + H2O + Oxidized thioredoxin  (cytoplasm)
   Genes: g.207238.CDS.1404 or g.207238.CDS.1282

45. ribonucleoside-triphosphate reductase (ATP), EC 1.17.4.2
   ATP + Reduced thioredoxin => dATP + H2O + Oxidized thioredoxin  (cytoplasm)
   Genes: g.207238.CDS.1225

46. ribonucleoside-triphosphate reductase (GTP), EC 1.17.4.2
   GTP + Reduced thioredoxin => dGTP + H2O + Oxidized thioredoxin  (cytoplasm)
   Genes: g.207238.CDS.1225

47. Nucleoside triphosphate tripolyhydrolase, EC 3.1.5.1
   dGTP + H2O => Deoxyguanosine + triphosphate(5-)  (cytoplasm)
   Genes: g.207238.CDS.1714 or g.207238.CDS.809

48. ATP:Deoxyguanosine 5-Phosphotransferase, EC 2.7.1.113
   ATP + Deoxyguanosine => ADP + dGMP + H+  (cytoplasm)
   Genes: ((g.207238.CDS.427 or g.207238.CDS.88) and (g.207238.CDS.88 or g.207238.CDS.427)) or g.207238.CDS.427 or g.207238.CDS.88

49. 5-Nucleotidase (dGMP), EC 3.1.3.5, 3.1.3.89
   dGMP + H2O => Deoxyguanosine + phosphate  (cytoplasm)
   Genes: g.207238.CDS.420 or g.207238.CDS.2229 or g.207238.CDS.334

50. adenylate kinase (Inorganic triphosphate), EC 2.7.4.3
   AMP + triphosphate(5-) <=> ADP + Diphosphate  (cytoplasm)
   Genes: g.207238.CDS.381

51. Thymidine Kinase (ATP:Thymidine), EC 2.7.1.145, 2.7.1.21
   ATP + Thymidine => ADP + dTMP + H+  (cytoplasm)
   Genes: g.207238.CDS.607

52. UMP Kinase, EC 2.7.4.14, 2.7.4.22, 2.7.4.4
   ATP + UMP <=> ADP + UDP  (cytoplasm)
   Genes: g.207238.CDS.706 or g.207238.CDS.381 or g.207238.CDS.2468

53. Deoxyadenosine Kinase, EC 2.7.1.145, 2.7.1.74, 2.7.1.76
   ATP + 2-deoxyadenosine => ADP + dAMP(2-) + H+  (cytoplasm)
   Genes: (g.207238.CDS.427 or g.207238.CDS.88) and (g.207238.CDS.427 or g.207238.CDS.88)

54. 5-Nucleotidase (dAMP), EC 3.1.3.5, 3.1.3.89
   dAMP(2-) + H2O => 2-deoxyadenosine + phosphate  (cytoplasm)
   Genes: g.207238.CDS.334 or g.207238.CDS.2229 or g.207238.CDS.420

Subsystem: Nucleotide interconversion